AGORA2 Escherichia coli 8 0586: Methionine and cysteine metabolism
Organism: Escherichia coli 8 0586
30 reactions and 42 genes.

reaction | equation | compartment | EC | gene rule | PMID
HSST: homoserine O-succinyltransferase | L-homoserine + Succinyl-CoA -> CoA + O-Succinyl-L-homoserine | cytosol | 2.3.1.46 | 1005461.3.5188.peg | -
SHSL1r: O-succinylhomoserine lyase reversible | L-cysteine + O-Succinyl-L-homoserine <-> L-cystathionine + H+ + Succinate | cytosol | 4.2.99.9 | BD70_RS27175 or WP_001301705.1 | -
CYSTL: cystathionine b-lyase | L-cystathionine + H2O -> L-homocysteine + Ammonium + Pyruvate | cytosol | 4.4.1.8 | WP_001302355.1 or BD70_RS21935 | -
AHC: Adenosylhomocysteinase | S-Adenosyl-L-homocysteine + H2O <-> Adenosine + L-homocysteine | cytosol | 3.3.1.1 | WP_000891621.1 | -
CYSTS: Cystathionine Beta-Synthase | L-homocysteine + L-serine -> L-cystathionine + H2O | cytosol | 4.2.1.22 | 1005461.3.3429_5.peg or 1005461.3.3435_7.peg | -
METS: Methionine Synthase | 5-Methyltetrahydrofolate + L-homocysteine -> H+ + L-methionine + 5,6,7,8-Tetrahydrofolate | cytosol | 2.1.1.13 | 1005461.3.5194.peg | -
METAT: Methionine Adenosyltransferase | ATP + H2O + L-methionine -> S-Adenosyl-L-methionine + phosphate + Diphosphate | cytosol | 2.5.1.6 | BD70_RS33220 or BD70_RS21570 | -
5MTHCYST: Methyltransferase | 5 Methyltetrahydropteroyltri L glutamate + S-Adenosyl-L-homocysteine + H+ <-> S-Adenosyl-L-methionine + Tetrahydropteroyltri L glutamate | cytosol | 2.1.1.- | WP_000153902.1 or BD70_RS26560 | -
AMETCMT: S-adenosyl-L-methionine:(S)-coclaurine-N-methyltransferase | S-Adenosyl-L-methionine + (S)-Coclaurine <-> S-Adenosyl-L-homocysteine + H+ + (S)-N-Methylcoclaurine | cytosol | - | BD70_RS12050 or WP_001286577.1 | -
AHCYSNS_r: S-adenosylhomocysteine nucleosidase reversible | S-Adenosyl-L-homocysteine + H2O <-> Adenine + S-Ribosyl-L-homocysteine | cytosol | 3.2.2.9 | BD70_RS02195 and BD70_RS02195 | -
RHCCE: S-ribosylhomocysteine cleavage enzyme | S-Ribosyl-L-homocysteine -> 4,5-dihydroxy-2,3-pentanedione + L-homocysteine | cytosol | 4.4.1.21 | BD70_RS20135 or WP_001130215.1 | -
MTHPTGHM: 5 methyltetrahydropteroyltriglutamate homocysteine S methyltransferase | 5 Methyltetrahydropteroyltri L glutamate + L-homocysteine -> L-methionine + Tetrahydropteroyltri L glutamate | cytosol | 2.1.1.14 | 1005461.3.4960_18.peg | -
METGL: methionine g lyase | H2O + L-methionine -> 2-Oxobutanoate + Methanethiol + Ammonium | cytosol | 4.4.1.11 | BD70_RS14675 | -
SHSL4r: O-succinylhomoserine lyase (elimination), reversible | H2O + O-Succinyl-L-homoserine <-> 2-Oxobutanoate + H+ + Ammonium + Succinate | cytosol | 4.2.99.9 | WP_001301705.1 or BD70_RS27175 | -
METML: L-methionine methanethiol-lyase | L-methionine <-> 2-Aminobut-2-enoate + Methanethiol | cytosol | - | BD70_RS14675 | -
METSOXR1r: L-methionine-S-oxide reductase, reversible | L-Methionine Sulfoxide + Reduced thioredoxin <-> H2O + L-methionine + Oxidized thioredoxin | cytosol | 1.8.4.13, 1.8.4.14 | BD70_RS28855 | -
CYSS3r: cysteine synthase (Thiosulfate) | O-Acetyl-L-serine + Reduced thioredoxin + thiosulfate(2-) <-> Acetate + L-cysteine + H+ + Sulfite + Oxidized thioredoxin | cytosol | 2.5.1.47 | BD70_RS18835 | -
CYSDS: Cysteine Desulfhydrase | L-cysteine + H2O -> Hydrogen sulfide + Ammonium + Pyruvate | cytosol | 4.4.1.1 | BD70_RS21935 or WP_001302355.1 | -
CYSS: cysteine synthase | O-Acetyl-L-serine + Hydrogen sulfide -> Acetate + L-cysteine + H+ | cytosol | 2.5.1.47 | 1005461.3.3429_5.peg or 1005461.3.3435_7.peg | -
CYSTA: Cysteine Transaminase | 2-Oxoglutarate + L-cysteine <-> L-glutamate + 3-mercaptopyruvate | cytosol | 2.6.1.1, 2.6.1.3 | WP_000612040.1 | -
UNK3: 2-keto-4-methylthiobutyrate transamination | 2-keto-4-methylthiobutyrate + L-glutamate -> 2-Oxoglutarate + L-methionine | cytosol | 2.6.1.5, 2.6.1.57 | BD70_RS04760 | -
HMR_6515: 3-Mercaptopyruvate:Cyanide Sulfurtransferase | 3-mercaptopyruvate + Sulfite -> Pyruvate + thiosulfate(2-) | cytosol | 2.8.1.2 | BD70_RS05990 or WP_000951221.1 | -
SLBSL: 3-sulfolactate bisulfite-lyase | 3-Sulfolactate <-> H+ + Pyruvate + Sulfite | cytosol | - | BD70_RS13100 or WP_001237796.1 | -
MCLOR: 3-Mercaptolactate:NAD+ Oxidoreductase | 3-Mercaptolactate + NAD+ <-> H+ + 3-mercaptopyruvate + NADH | cytosol | 1.1.1.27 | BD70_RS25115 | -
MCPST: 3-Mercaptopyruvate Sulfurtransferase | hydrogen cyanide + 3-mercaptopyruvate -> H+ + Pyruvate + thiocyanate | cytosol | 2.8.1.2 | WP_000951221.1 or BD70_RS05990 | -
METB1: O-Acetyl-L-homoserine succinate-lyase (adding cysteine) | O-Acetyl-L-homoserine + L-cysteine -> Acetate + L-cystathionine + H+ | cytosol | 2.5.1.48 | 1005461.3.5082.peg | -
AMTH3A3CPT: S-adenosyl-L-methionine:S-adenosyl-L-methionine 3-amino-3-carboxypropyltransferase | 3 S-Adenosyl-L-methionine <-> 3 5-Methylthioadenosine + 4 H+ + Nicotianamine | cytosol | - | BD70_RS18835 | -
RE3009C | Phosphoadenosine phosphosulfate + Reduced thioredoxin -> 2 H+ + adenosine 3,5-bismonophosphate(4-) + Sulfite + Oxidized thioredoxin | cytosol | - | (BD70_RS20515 and unknown gene) or (WP_000213028.1 or WP_000534648.1 or WP_000526515.1) | -
SERATi: Serine acetyltransferase (EC 2.3.1.30) | Acetyl-CoA + L-serine -> O-Acetyl-L-serine + CoA | cytosol | 2.3.1.30 | 1005461.3.2643_1.peg or 1005461.3.4691_1.peg or 1005461.3.642_4.peg | -
r0060: L-Serine Ammonia-Lyase Ec:4.3.1.17 | L-serine -> Ammonium + Pyruvate | cytosol | 4.3.1.17 | (WP_000622104.1 or WP_000624305.1) or ((BD70_RS13965 or BD70_RS20710 or BD70_RS22460) and (BD70_RS13965 or BD70_RS20710 or BD70_RS22460)) | -